Anaplerotic Reactions in Bacillus subtilis subsp. subtilis str. 168
Subsystem of ah2.chip6.200301_constrained (YahyaFarooqi/AntiGEM), a genome-scale metabolic model of Bacillus subtilis subsp. subtilis str. 168. It holds 3 reactions and 3 genes.
The model file names no subsystems; reactions are grouped by the subsystem or pathway that their identifiers have in BiGG, VMH, KEGG or MetaCyc, so a group may be only a fragment of its pathway.

- L-Malate + NADP+ → CO2 + NADPH + Pyruvate in the cytosol. Malic enzyme (NADP) (EC 1.1.1.40), encoded by maeB [BSU29220].
- H2O + Diphosphate → H+ + 2 Phosphate in the cytosol. Inorganic diphosphatase (EC 3.6.1.1), encoded by ppaC [BSU40550].
- ATP + Oxaloacetate → ADP + CO2 + Phosphoenolpyruvate in the cytosol. Phosphoenolpyruvate carboxykinase (EC 4.1.1.49), encoded by pckA [BSU30560].

Genes: maeB, ppaC, pckA